Reactions with no subsystem in an organism or community that the file does not name (part 8 of 9)
Subsystem of v2 (pnnl/ChatGEM), a genome-scale metabolic model of an organism or community that the file does not name. It holds 1838 reactions and 1154 genes.

1387. Ketol-acid reductoisomerase (fwd)
   (S)-2-Aceto-2-hydroxybutanoate (mitochondrial) + NADPH (mitochondrial) => (R)-2,3-Dihydroxy-3-methylpentanoate (mitochondrial) + NADP+ (mitochondrial)  (mitochondria)
   Genes: 212581

1388. Dihydroxy acid dehydratase, EC 4.2.1.9
   (R)-2,3-Dihydroxy-3-methylpentanoate (mitochondrial) => (S)-3-Methyl-2-oxopentanoate; 3-Methyl-2-oxovaleric acid + Water (mitochondrial)  (mitochondria)
   Genes: 181283 or 179001 or 53523 or 42733 or 1115942
   Rhea 27697

1389. Branched-chain alpha-keto acid dehydrogenase, EC 1.2.1.-
   (S)-3-Methyl-2-oxopentanoate; 3-Methyl-2-oxovaleric acid + CoA + NAD+ (mitochondrial) => 2-methylbutanoyl-CoA + CO2 + NADH (mitochondrial)  (mitochondria)
   Genes: 43391 and 1181920

1390. 2-methylbutyryl-CoA dehydrogenase, EC 1.3.99.-
   2-methylbutanoyl-CoA + FAD (mitochondrial) => 2-Methylcrotonoyl-CoA; Tiglyl-CoA + FADH2 (mitochondrial)  (mitochondria)
   Genes: 205484

1391. Enoyl-CoA hydratase, EC 4.2.1.17
   2-Methylcrotonoyl-CoA; Tiglyl-CoA + Water (mitochondrial) => (2S,3S)-3-hydroxy-2-methylbutanoyl-CoA  (mitochondria)
   Genes: 1106171

1392. 3-hydroxy-2-methylbutyryl-CoA dehydrogenase, EC 1.1.1.178
   (2S,3S)-3-hydroxy-2-methylbutanoyl-CoA + NAD+ (mitochondrial) => 2-Methylacetoacetyl-CoA + NADH (mitochondrial)  (mitochondria)
   Genes: 1187592

1393. 2-methylacetoacetyl-CoA thiolase, EC 2.3.1.16
   2-Methylacetoacetyl-CoA + CoA => Acetyl coenzyme A + Propanoyl-CoA  (mitochondria)
   Genes: 1004906

1394. Branched chain amino acid aminotransferase (fwd)
   (S)-3-Methyl-2-oxopentanoate; 3-Methyl-2-oxovaleric acid + L-Glutamate (mitochondrial) => 2-Oxoglutarate (mitochondrial) + L-Isoleucine (mitochondrial)  (mitochondria)
   Genes: 43811 or 197362 or 190990 or 124698

1395. Branched chain amino acid aminotransferase (rev)
   2-Oxoglutarate (mitochondrial) + L-Isoleucine (mitochondrial) => (S)-3-Methyl-2-oxopentanoate; 3-Methyl-2-oxovaleric acid + L-Glutamate (mitochondrial)  (mitochondria)
   Genes: 43811 or 197362 or 190990 or 124698

1396. 3 cycles of beta oxidation + isomerization
   Octadecenoyl-CoA + 3 CoA + 3 FAD (mitochondrial) + 3 Water (mitochondrial) + 3 NAD+ (mitochondrial) => 3 Acetyl coenzyme A + Dodec-2-enoyl-CoA + 3 FADH2 (mitochondrial) + 3 NADH (mitochondrial)  (mitochondria)

1397. Lumped beta oxidation for unsaturated fatty acid
   Octadecadienoyl-CoA + 7 CoA + 7 FAD (mitochondrial) + 9 Water (mitochondrial) + 9 NAD+ (mitochondrial) => Acetoacetyl coenzyme A + 7 Acetyl coenzyme A + 7 FADH2 (mitochondrial) + 9 NADH (mitochondrial)  (mitochondria)

1398. Lumped beta oxidation for unsaturated fatty acid
   Octadecatrienoyl-CoA + 7 CoA + 6 FAD (mitochondrial) + 9 Water (mitochondrial) + 9 NAD+ (mitochondrial) => Acetoacetyl coenzyme A + 7 Acetyl coenzyme A + 6 FADH2 (mitochondrial) + 9 NADH (mitochondrial)  (mitochondria)

1399. Lumped beta oxidation for unsaturated fatty acid
   Heptadecenoyl-CoA + 7 CoA + 6 FAD (mitochondrial) + 8 Water (mitochondrial) + 8 NAD+ (mitochondrial) => 7 Acetyl coenzyme A + 6 FADH2 (mitochondrial) + 8 NADH (mitochondrial) + Propanoyl-CoA  (mitochondria)

1400. Lumped beta oxidation for unsaturated fatty acid
   Hexadecadienoyl-CoA + 6 CoA + 6 FAD (mitochondrial) + 8 Water (mitochondrial) + 8 NAD+ (mitochondrial) => Acetoacetyl coenzyme A + 6 Acetyl coenzyme A + 6 FADH2 (mitochondrial) + 8 NADH (mitochondrial)  (mitochondria)

1401. Lumped beta oxidation for unsaturated fatty acid
   Hexadecenoyl-CoA + 6 CoA + 7 FAD (mitochondrial) + 8 Water (mitochondrial) + 8 NAD+ (mitochondrial) => Acetoacetyl coenzyme A + 6 Acetyl coenzyme A + 7 FADH2 (mitochondrial) + 8 NADH (mitochondrial)  (mitochondria)

1402. Lumped beta oxidation for unsaturated fatty acid
   Tetradecenoyl-CoA + 5 CoA + 6 FAD (mitochondrial) + 7 Water (mitochondrial) + 7 NAD+ (mitochondrial) => Acetoacetyl coenzyme A + 5 Acetyl coenzyme A + 6 FADH2 (mitochondrial) + 7 NADH (mitochondrial)  (mitochondria)

1403. Aconitate hydratase (rev)
   cis-Aconitate (mitochondrial) + Water (mitochondrial) => Citrate (mitochondrial)  (mitochondria)
   Genes: 1148603 or 130186 or 48916 or 1181034

1404. Mitochondrial citrate lyase, EC 4.1.3.6
   Citrate (mitochondrial) => Acetate (mitochondrial) + Oxaloacetate (mitochondrial)  (mitochondria)
   Genes: 51845

1405. Aconitate hydratase (fwd)
   Citrate (mitochondrial) => cis-Aconitate (mitochondrial) + Water (mitochondrial)  (mitochondria)
   Genes: 1148603 or 130186 or 48916 or 1181034

1406. Aconitate hydratase (fwd)
   cis-Aconitate (mitochondrial) + Water (mitochondrial) => Isocitrate (mitochondrial)  (mitochondria)
   Genes: 1148603 or 130186 or 48916 or 1181034

1407. Isocitrate lyase, EC 4.1.3.1
   Isocitrate (mitochondrial) => Glyoxylate (extracellular) + Succinate (mitochondrial)  (mitochondria)
   Genes: acuD

1408. Aconitate hydratase (rev)
   Isocitrate (mitochondrial) => cis-Aconitate (mitochondrial) + Water (mitochondrial)  (mitochondria)
   Genes: 1148603 or 130186 or 48916 or 1181034

1409. Delta-1-pyrroline-5-carboxylate dehydrogenase (fwd)
   2 Water (mitochondrial) + NAD+ (mitochondrial) + (S)-1-Pyrroline-5-carboxylate (mitochondrial) => L-Glutamate (mitochondrial) + NADH (mitochondrial)  (mitochondria)
   Genes: 52149 or 1112302

1410. 2-methylcitrate dehydratase (rev)
   Water (mitochondrial) + (Z)-But-1-ene-1,2,4-tricarboxylate (mitochondrial) => (R)-2-Hydroxybutane-1,2,4-tricarboxylate (mitochondrial)  (mitochondria)
   Genes: 53423 or 1148603

1411. 2-methylcitrate dehydratase (fwd)
   (R)-2-Hydroxybutane-1,2,4-tricarboxylate (mitochondrial) => Water (mitochondrial) + (Z)-But-1-ene-1,2,4-tricarboxylate (mitochondrial)  (mitochondria)
   Genes: 53423 or 1148603

1412. Non enzymatic reaction (rev)
   Water (mitochondrial) + (S)-1-Pyrroline-5-carboxylate (mitochondrial) => L-Glutamate 5-semialdehyde (mitochondrial)  (mitochondria)

1413. Non enzymatic reaction (fwd)
   L-Glutamate 5-semialdehyde (mitochondrial) => Water (mitochondrial) + (S)-1-Pyrroline-5-carboxylate (mitochondrial)  (mitochondria)

1414. Ketol-acid reductoisomerase (rev)
   (R)-2,3-Dihydroxy-3-methylpentanoate (mitochondrial) + NADP+ (mitochondrial) => (S)-2-Aceto-2-hydroxybutanoate (mitochondrial) + NADPH (mitochondrial)  (mitochondria)
   Genes: 212581

1415. NAD(P) transhydrogenase (fwd)
   NADPH (mitochondrial) + NAD+ (mitochondrial) => NADH (mitochondrial) + NADP+ (mitochondrial)  (mitochondria)
   Genes: 1122683

1416. Ketol-acid reductoisomerase (rev)
   (R)-2,3-Dihydroxy-3-methylbutanoate (mitochondrial) + NADP+ (mitochondrial) => 2-Acetolactate (mitochondrial) + NADPH (mitochondrial)  (mitochondria)
   Genes: 212581

1417. L-2-hydroxyglutarate dehydrogenase, EC 1.1.99.2
   NAD+ (mitochondrial) + (S)-2-hydroxyglutaric acid => 2-Oxoglutarate (mitochondrial) + NADH (mitochondrial)  (mitochondria)
   Genes: 47113

1418. NAD kinase, EC 2.7.1.23
   ATP (mitochondrial) + NAD+ (mitochondrial) => ADP (mitochondrial) + NADP+ (mitochondrial)  (mitochondria)
   Genes: 1108237

1419. Proline dehydrogenase (fwd)
   NAD+ (mitochondrial) + L-Proline (mitochondrial) => NADH (mitochondrial) + (S)-1-Pyrroline-5-carboxylate (mitochondrial)  (mitochondria)
   Genes: 132598 or 1127952

1420. Acetolactate synthase, EC 2.2.1.6
   2-Oxobutanoate (mitochondrial) + Pyruvate (mitochondrial) => (S)-2-Aceto-2-hydroxybutanoate (mitochondrial) + CO2  (mitochondria)
   Genes: 35805 or 139646 or 1108925

1421. Long-chain-acyl-CoA dehydrogenase, EC 1.3.99.13, 1.3.99.3
   Heptadecanoyl-CoA + FAD (mitochondrial) => Heptadec-2-enoyl-CoA + FADH2 (mitochondrial)  (mitochondria)
   Genes: 57034 or 191914 or 128861

1422. 5-aminolevulinic acid synthase
   Glycine (mitochondrial) + Succinyl coenzyme A => 5-aminolevulinic acid + CO2 + CoA  (mitochondria)
   Genes: hemA

1423. Decarboxylation of 3-Carboxy-4-methyl-2-oxopentanoate
   3-Carboxy-4-methyl-2-oxopentanoate (mitochondrial) => 4-Methyl-2-oxopentanoate + CO2  (mitochondria)

1424. Formate-dihydrofolate ligase (10-Formyltetrahydrofolate synthetase, FTHFS) (Trifunctional), EC 6.3.4.3
   ATP (mitochondrial) + Formate (mitochondrial) + Tetrahydrofolate (mitochondrial) => ADP (mitochondrial) + 10-Formyltetrahydrofolate (mitochondrial) + Orthophosphate (mitochondrial)  (mitochondria)
   Genes: 47150

1425. Hexokinase(mannokinase), EC 2.7.1.1
   ATP + D-Mannose => ADP + D-Mannose 6-phosphate  (cytoplasm)
   Genes: hxkA or glkA or 134301

1426. Alpha-glucosidase (Maltase), EC 3.2.1.20
   H2O + Maltose => 2 alpha-D-Glucose  (cytoplasm)
   Genes: 50927 or 40261 or 55419 or 128654

1427. Beta-galactosidase, EC 3.2.1.23
   H2O + Lactose => D-Galactose + alpha-D-Glucose  (cytoplasm)
   Genes: 46429 or 177434

1428. Ferulate:CoA ligase (AMP-forming), EC 6.2.1.12
   ATP + CoA + Ferulic acid => AMP + trans-feruloyl-CoA + Pyrophosphate  (cytoplasm)
   Genes: 44006 or 38230 or 43775 or 184942

1429. benzonitrilase, EC 3.5.5.1
   Benzonitrile + 2 H2O => Benzoic acid + Ammonia  (cytoplasm)
   Genes: 35944 or 170270 or 175987 or 52578 or 141873 or 40928 or NitAn or NitAn2

1430. benzoate 4-monooxygenase (benzoate-para-hydroxylase A, bphA), EC 1.14.13.12
   Benzoic acid + NADPH + Oxygen => 4-Hydroxybenzoic acid + H2O + NADP+  (cytoplasm)
   Genes: cprA and bphA

1431. asperrubrol synthesis
   Benzoic acid => Asperrubrol  (cytoplasm)

1432. NAD-benzaldehyde dehydrogenase (rev)
   Benzoic acid + NADH => Benzaldehyde + H2O + NAD+  (cytoplasm)
   Genes: AldA

1433. NAD-benzaldehyde dehydrogenase (fwd)
   Benzaldehyde + H2O + NAD+ => Benzoic acid + NADH  (cytoplasm)
   Genes: AldA

1434. NADP-benzaldehyde dehydrogenase (rev)
   Benzoic acid + NADPH => Benzaldehyde + H2O + NADP+  (cytoplasm)

1435. NADP-benzaldehyde dehydrogenase (fwd)
   Benzaldehyde + H2O + NADP+ => Benzoic acid + NADPH  (cytoplasm)

1436. indole monooxygenase
   Indole + NADPH + Oxygen => Indoxyl + H2O + NADP+  (cytoplasm)

1437. 3-hydroxyindoxyl dioxygenase
   Indoxyl + Oxygen => N-Formylanthranilate  (cytoplasm)

1438. Salicylate hydroxylase, EC 1.14.13.1
   NADPH + Oxygen + Salicylate => Catechol + CO2 + H2O + NADP+  (cytoplasm)
   Genes: 172298 or 36659 or 45799 or 133101 or 194221 or 191298 or 191475 or 45265 or 181136 or 1174323 or 50241 or 189090 or 178872 or 178362 or 38917 or 208837

1439. Amine oxidase (AO-I and AO-II), EC 1.4.3.6
   Benzylamine + H2O + Oxygen => Benzaldehyde + Hydrogen peroxide + Ammonia  (cytoplasm)
   Genes: maoN

1440. Resorcinol hydroxylase, EC 1.3.1.32
   NADPH + Oxygen + Resorcinol => Benzene-1,2,4-triol + H2O + NADP+  (cytoplasm)

1441. hydroxyquinol 1,2-dioxygenase, EC 1.13.11.37
   Benzene-1,2,4-triol + Oxygen => 2-Maleylacetate  (cytoplasm)
   Genes: 46358

1442. Amine oxidase (maoN, AO-I, AO-II), EC 1.4.3.6
   Butylamine + H2O + Oxygen => Butanal + Hydrogen peroxide + Ammonia  (cytoplasm)
   Genes: maoN or MeAO

1443. Amine oxidase (maoN, AO-I, AO-II), EC 1.4.3.6
   H2O + Oxygen + Pentylamine => Hydrogen peroxide + Ammonia + Pentanal  (cytoplasm)
   Genes: maoN

1444. N-acetylglucosamine deacetylase, EC 3.5.1.33
   H2O + N-Acetyl-D-glucosamine => Acetate + D-Glucosamine  (cytoplasm)
   Genes: 199058 or 126860

1445. Inorganic diphosphatase, EC 3.6.1.1
   H2O + Pyrophosphate => 2 Orthophosphate  (cytoplasm)
   Genes: 207331

1446. Lactic acid dehydrogenase, EC 1.1.2.3
   2 Ferricytochrome c (mitochondrial) + (S)-Lactate (mitochondrial) => 2 Ferrocytochrome c (mitochondrial) + Pyruvate (mitochondrial)  (mitochondria)
   Genes: 213113 or 45912 or 140694 or 186062 or 211015

1447. Mitochondrial enzyme D-lactate ferricytochrome c oxidoreductase, EC 1.1.2.4
   2 Ferricytochrome c (mitochondrial) + (R)-Lactate (mitochondrial) => 2 Ferrocytochrome c (mitochondrial) + Pyruvate (mitochondrial)  (mitochondria)
   Genes: 47113 or 186792 or 1084981

1448. NADPH oxidase, EC 1.6.3.1
   NADPH + Oxygen => Hydrogen peroxide + NADP+  (cytoplasm)
   Genes: 52585

1449. Catalase (catR), EC 1.11.1.6
   2 Hydrogen peroxide => 2 H2O + Oxygen  (cytoplasm)
   Genes: 213578 or 1119797 or 1228659 or 1156003 or 1202002

1450. Amidase/acetamidase, EC 3.5.1.4
   4-Guanidinobutanamide + H2O => 4-Guanidinobutanoate + Ammonia  (cytoplasm)
   Genes: 194059 or 35556 or 121987 or 191243 or 181662 or 40014 or 121710 or 188491 or amdS or 48084 or 54468 or 210891 or 181881

1451. 4-guanidinobutyrase, EC 3.5.3.7
   4-Guanidinobutanoate + H2O => 4-Aminobutanoate + Urea  (cytoplasm)
   Genes: gbu

1452. Threonine dehydratase, EC 4.3.1.19
   L-Threonine (mitochondrial) => Ammonia (mitochondrial) + 2-Oxobutanoate (mitochondrial)  (mitochondria)
   Genes: 190860

1453. Nitrilase, EC 3.5.5.1
   alpha-Aminopropiononitrile + 2 H2O => L-Alanine + Ammonia  (cytoplasm)
   Genes: 35944 or 170270 or 175987 or 52578 or 141873 or 40928 or NitAn or NitAn2

1454. Nitrilase, EC 3.5.5.1
   gamma-Amino-gamma-cyanobutanoate + 2 H2O => L-Glutamate + Ammonia  (cytoplasm)
   Genes: 35944 or 170270 or 175987 or 52578 or 141873 or 40928 or NitAn or NitAn2

1455. Glutathione-disulfide reductase, EC 1.8.1.7
   NADPH + Oxidized glutathione => NADP+ + 2 Glutathione  (cytoplasm)
   Genes: 1166920

1456. 5'-nucleotidase, EC 3.1.3.5
   AMP + H2O => Adenosine + Orthophosphate  (cytoplasm)
   Genes: 128775

1457. 5'-nucleotidase, EC 3.1.3.5
   CMP + H2O => Cytidine + Orthophosphate  (cytoplasm)
   Genes: 128775

1458. Uridine kinase, EC 2.7.1.48
   Cytidine + GTP => CMP + GDP  (cytoplasm)
   Genes: 1128249

1459. Cytidine deaminase, EC 3.5.4.5
   Cytidine + H2O => Ammonia + Uridine  (cytoplasm)
   Genes: 50782

1460. CMP glycosylase, EC 3.2.2.10
   CMP + H2O => Cytosine + D-Ribose 5-phosphate  (cytoplasm)

1461. Cytosine deaminase, EC 3.5.4.1
   Cytosine + H2O => Ammonia + Uracil  (cytoplasm)
   Genes: 206127

1462. Adenylate cyclase, EC 4.6.1.1
   ATP => Pyrophosphate + 3',5'-Cyclic AMP  (cytoplasm)
   Genes: 178015

1463. 3',5'-cyclic-nucleotide phosphodiesterase, EC 3.1.4.17
   H2O + 3',5'-Cyclic AMP => AMP  (cytoplasm)
   Genes: 36176 or 195992

1464. cAMP phosphomutase
   3',5'-Cyclic AMP => 2',3'-cyclic AMP  (cytoplasm)

1465. 3',5'-cyclic-nucleotide phosphodiesterase, EC 3.1.4.17
   H2O + 3',5'-Cyclic dAMP => dAMP  (cytoplasm)
   Genes: 36176 or 195992

1466. 3',5'-cyclic-nucleotide phosphodiesterase, EC 3.1.4.17
   H2O + 3',5'-Cyclic IMP => IMP  (cytoplasm)
   Genes: 36176 or 195992

1467. 3',5'-cyclic-nucleotide phosphodiesterase, low affinity, EC 3.1.4.17
   H2O + 3',5'-Cyclic GMP => GMP  (cytoplasm)
   Genes: 36176 or 195992

1468. 3',5'-cyclic-nucleotide phosphodiesterase, low affinity, EC 3.1.4.17
   H2O + 3',5'-Cyclic CMP => CMP  (cytoplasm)
   Genes: 36176 or 195992

1469. NAD kinase, EC 2.7.1.23
   ATP + NAD+ => ADP + NADP+  (cytoplasm)
   Genes: 191587 or 53896

1470. NADPH phosphatase
   H2O + NADP+ => NAD+ + Orthophosphate  (cytoplasm)

1471. acid phosphatase
   H2O + NAD+ => ADP + Nicotinamide-beta-riboside  (cytoplasm)

1472. NAD-glycohydrolase, EC 3.2.2.5
   H2O + NAD+ => ADP-ribose + Nicotinamide  (cytoplasm)

1473. ADP-ribose pyrophosphatase, EC 3.6.1.53
   ADP-ribose + H2O => AMP + D-Ribose 5-phosphate  (cytoplasm)
   Genes: 54712

1474. NAD pyrophosphatase, EC 3.6.1.22
   H2O + NAD+ => AMP + Nicotinamide D-ribonucleotide  (cytoplasm)
   Genes: 212451

1475. benzonitrilase, EC 3.5.5.1
   3-cyanopyridine + 2 H2O => Ammonia + Nicotinate  (cytoplasm)
   Genes: 35944 or 170270 or 175987 or 52578 or 141873 or 40928 or NitAn or NitAn2

1476. Carnitine O-acetyltransferase, EC 2.3.1.7
   Dodecanoyl-carnitine + CoA => Dodecanoyl-CoA + Carnitine  (mitochondria)
   Genes: 1147681

1477. Carnitine O-acetyltransferase, EC 2.3.1.7
   Tetradecanoyl-carnitine + CoA => Tetradecanoyl-CoA + Carnitine  (mitochondria)
   Genes: 1147681

1478. Carnitine O-acetyltransferase, EC 2.3.1.7
   Tetradecenoyl-carnitine + CoA => Tetradecenoyl-CoA + Carnitine  (mitochondria)
   Genes: 1147681

1479. Carnitine O-acetyltransferase, EC 2.3.1.7
   Pentadecanoyl-carnitine + CoA => Pentadecanoyl-CoA + Carnitine  (mitochondria)
   Genes: 1147681

1480. Carnitine O-acetyltransferase, EC 2.3.1.7
   Hexadecanoyl-carnitine + CoA => Hexadecanoyl-CoA + Carnitine  (mitochondria)
   Genes: 1147681

1481. Carnitine O-acetyltransferase, EC 2.3.1.7
   Hexadecenoyl-carnitine + CoA => Hexadecenoyl-CoA + Carnitine  (mitochondria)
   Genes: 1147681

1482. Carnitine O-acetyltransferase, EC 2.3.1.7
   Hexadecadienoyl-carnitine + CoA => Hexadecadienoyl-CoA + Carnitine  (mitochondria)
   Genes: 1147681

1483. Carnitine O-acetyltransferase, EC 2.3.1.7
   Heptadecanoyl-carnitine + CoA => Heptadecanoyl-CoA + Carnitine  (mitochondria)
   Genes: 1147681

1484. Carnitine O-acetyltransferase, EC 2.3.1.7
   Heptadecenoyl-carnitine + CoA => Heptadecenoyl-CoA + Carnitine  (mitochondria)
   Genes: 1147681

1485. Carnitine O-acetyltransferase, EC 2.3.1.7
   Octadecanoyl-carnitine + CoA => Octadecanoyl-CoA + Carnitine  (mitochondria)
   Genes: 1147681

1486. Carnitine O-acetyltransferase, EC 2.3.1.7
   Octadecenoyl-carnitine + CoA => Octadecenoyl-CoA + Carnitine  (mitochondria)
   Genes: 1147681

1487. Carnitine O-acetyltransferase, EC 2.3.1.7
   Octadecadienoyl-carnitine + CoA => Octadecadienoyl-CoA + Carnitine  (mitochondria)
   Genes: 1147681

1488. Carnitine O-acetyltransferase, EC 2.3.1.7
   Octadecatrienoyl-carnitine + CoA => Octadecatrienoyl-CoA + Carnitine  (mitochondria)
   Genes: 1147681

1489. Carnitine O-acetyltransferase, EC 2.3.1.7
   Nonadecanoyl-carnitine + CoA => Nonadecanoyl-CoA + Carnitine  (peroxisome)
   Genes: 1147681

1490. Long-chain-acyl-CoA dehydrogenase, EC 1.3.99.13, 1.3.99.3
   Nonadecanoyl-CoA + FAD => Nonadec-2-enoyl-CoA + FADH2  (peroxisome)
   Genes: 57034 or 191914 or 128861

1491. Enoyl-CoA hydratase, EC 4.2.1.17
   Nonadec-2-enoyl-CoA + H2O => 3-hydroxynonadecanoyl-CoA  (peroxisome)
   Genes: 1115649 or 1106171 or 197480

1492. 3-hydroxyacyl-CoA dehydrogenase, EC 1.1.1.35
   3-hydroxynonadecanoyl-CoA + NAD+ => 3-oxononadecanoyl-CoA + NADH  (peroxisome)
   Genes: 1115649 or 43844

1493. 3-ketoacyl-CoA thiolase, EC 2.3.1.16
   3-oxononadecanoyl-CoA + CoA => Acetyl coenzyme A + Heptadecanoyl-CoA  (peroxisome)
   Genes: 46947 or 55007 or 38275 or 50823

1494. Malate synthase, EC 2.3.3.9
   Acetyl coenzyme A + Glyoxylate + H2O => CoA + (S)-Malate  (peroxisome)
   Genes: 1183763

1495. Malate dehydrogenase (NADP-specific) (malic enzyme), EC 1.1.1.40
   (S)-Malate + NADP+ => CO2 + NADPH + Pyruvate  (peroxisome)
   Genes: 211661

1496. Malate dehydrogenase (fwd)
   (S)-Malate + NAD+ => NADH + Oxaloacetate  (peroxisome)
   Genes: 1143651

1497. Malate dehydrogenase (rev)
   NADH + Oxaloacetate => (S)-Malate + NAD+  (peroxisome)
   Genes: 1143651

1498. Carnitine O-acetyltransferase (fwd)
   Acetyl coenzyme A + Carnitine => Acetyl-carnitine + CoA  (peroxisome)
   Genes: 1147681

1499. Carnitine O-acetyltransferase (rev)
   Acetyl-carnitine + CoA => Acetyl coenzyme A + Carnitine  (peroxisome)
   Genes: 1147681

1500. Carnitine O-acetyltransferase (fwd)
   Dodecanoyl-CoA + Carnitine => Dodecanoyl-carnitine + CoA  (peroxisome)

1501. Carnitine O-acetyltransferase (rev)
   Dodecanoyl-carnitine + CoA => Dodecanoyl-CoA + Carnitine  (peroxisome)

1502. Acyl-CoA dehydrogenase, EC 1.3.99.3
   Dodecanoyl-CoA + FAD => Dodec-2-enoyl-CoA + FADH2  (peroxisome)
   Genes: 191914

1503. Enoyl-CoA hydratase, EC 4.2.1.17
   Dodec-2-enoyl-CoA + H2O => 3-hydroxydodecanoyl-CoA  (peroxisome)

1504. 3-hydroxyacyl-CoA dehydrogenase, EC 1.1.1.35
   3-hydroxydodecanoyl-CoA + NAD+ => 3-oxododecanoyl-CoA + NADH  (peroxisome)
   Genes: 191914

1505. 3-ketoacyl-CoA thiolase, EC 2.3.1.16
   3-oxododecanoyl-CoA + CoA => Acetyl coenzyme A + Decanoyl-CoA  (peroxisome)

1506. Acyl-CoA dehydrogenase, EC 1.3.99.3
   Decanoyl-CoA + FAD => Dec-2-enoyl-CoA + FADH2  (peroxisome)
   Genes: 191914

1507. Enoyl-CoA hydratase, EC 4.2.1.17
   Dec-2-enoyl-CoA + H2O => 3-hydroxydecanoyl-CoA  (peroxisome)

1508. 3-hydroxyacyl-CoA dehydrogenase, EC 1.1.1.35
   3-hydroxydecanoyl-CoA + NAD+ => 3-oxodecanoyl-CoA + NADH  (peroxisome)
   Genes: 191914

1509. 3-ketoacyl-CoA thiolase, EC 2.3.1.16
   3-oxodecanoyl-CoA + CoA => Acetyl coenzyme A + Octanoyl-CoA  (peroxisome)

1510. Acyl-CoA dehydrogenase, EC 1.3.99.3
   Octanoyl-CoA + FAD => Oct-2-enoyl-CoA + FADH2  (peroxisome)
   Genes: 191914

1511. Enoyl-CoA hydratase, EC 4.2.1.17
   Oct-2-enoyl-CoA + H2O => 3-hydroxyoctanoyl-CoA  (peroxisome)

1512. 3-hydroxyacyl-CoA dehydrogenase, EC 1.1.1.35
   3-hydroxyoctanoyl-CoA + NAD+ => 3-oxooctanoyl-CoA + NADH  (peroxisome)
   Genes: 191914

1513. 3-ketoacyl-CoA thiolase, EC 2.3.1.16
   3-oxooctanoyl-CoA + CoA => Acetyl coenzyme A + Hexanoyl-CoA  (peroxisome)

1514. Acyl-CoA dehydrogenase, EC 1.3.99.3
   Hexanoyl-CoA + FAD => Hex-2-enoyl-CoA + FADH2  (peroxisome)
   Genes: 191914

1515. Enoyl-CoA hydratase, EC 4.2.1.17
   Hex-2-enoyl-CoA + H2O => 3-hydroxyhexanoyl-CoA  (peroxisome)

1516. 3-hydroxyacyl-CoA dehydrogenase, EC 1.1.1.35
   3-hydroxyhexanoyl-CoA + NAD+ => 3-oxohexanoyl-CoA + NADH  (peroxisome)
   Genes: 191914

1517. 3-ketoacyl-CoA thiolase, EC 2.3.1.16
   3-oxohexanoyl-CoA + CoA => Acetyl coenzyme A + Butanoyl-CoA  (peroxisome)

1518. Acyl-CoA dehydrogenase, EC 1.3.99.3
   Butanoyl-CoA + FAD => But-2-enoyl-CoA + FADH2  (peroxisome)
   Genes: 191914

1519. Enoyl-CoA hydratase, EC 4.2.1.17
   But-2-enoyl-CoA + H2O => 3-hydroxybutanoyl-CoA  (peroxisome)

1520. 3-hydroxyacyl-CoA dehydrogenase, EC 1.1.1.35
   3-hydroxybutanoyl-CoA + NAD+ => Acetoacetyl coenzyme A + NADH  (peroxisome)
   Genes: 191914

1521. Acetyl-CoA C-acetyltransferase, acetoacetyl-CoA thiolase, EC 2.3.1.9
   Acetoacetyl coenzyme A + CoA => 2 Acetyl coenzyme A  (peroxisome)

1522. Carnitine O-acetyltransferase (fwd)
   Tetradecanoyl-CoA + Carnitine => Tetradecanoyl-carnitine + CoA  (peroxisome)

1523. Carnitine O-acetyltransferase (rev)
   Tetradecanoyl-carnitine + CoA => Tetradecanoyl-CoA + Carnitine  (peroxisome)

1524. Long chain fatty acid oxidase, EC 1.3.3.6
   Tetradecanoyl-CoA + Oxygen => Tetradec-2-enoyl-CoA + Hydrogen peroxide  (peroxisome)
   Genes: 1120663 or 1224394 or 1163279

1525. Enoyl-CoA hydratase, EC 4.2.1.17
   Tetradec-2-enoyl-CoA + H2O => 3-hydroxytetradecanoyl-CoA  (peroxisome)

1526. 3-hydroxyacyl-CoA dehydrogenase, EC 1.1.1.35
   3-hydroxytetradecanoyl-CoA + NAD+ => 3-oxotetradecanoyl-CoA + NADH  (peroxisome)
   Genes: 191914

1527. 3-ketoacyl-CoA thiolase, EC 2.3.1.16
   3-oxotetradecanoyl-CoA + CoA => Acetyl coenzyme A + Dodecanoyl-CoA  (peroxisome)

1528. Acyl-CoA dehydrogenase, EC 1.3.99.3
   Tetradecanoyl-CoA + FAD => Tetradec-2-enoyl-CoA + FADH2  (peroxisome)
   Genes: 191914

1529. Carnitine O-acetyltransferase (fwd)
   Tetradecenoyl-CoA + Carnitine => Tetradecenoyl-carnitine + CoA  (peroxisome)

1530. Carnitine O-acetyltransferase (rev)
   Tetradecenoyl-carnitine + CoA => Tetradecenoyl-CoA + Carnitine  (peroxisome)

1531. Lumped beta oxidation for unsaturated fatty acid
   Tetradecenoyl-CoA + 5 CoA + 6 FAD + 7 H2O + 7 NAD+ => Acetoacetyl coenzyme A + 5 Acetyl coenzyme A + 6 FADH2 + 7 NADH  (peroxisome)

1532. Carnitine O-acetyltransferase (fwd)
   Pentadecanoyl-CoA + Carnitine => Pentadecanoyl-carnitine + CoA  (peroxisome)

1533. Carnitine O-acetyltransferase (rev)
   Pentadecanoyl-carnitine + CoA => Pentadecanoyl-CoA + Carnitine  (peroxisome)

1534. Acyl-CoA dehydrogenase, EC 1.3.99.3
   Pentadecanoyl-CoA + FAD => Pentadec-2-enoyl-CoA + FADH2  (peroxisome)
   Genes: 191914

1535. Enoyl-CoA hydratase, EC 4.2.1.17
   Pentadec-2-enoyl-CoA + H2O => 3-hydroxypentadecanoyl-CoA  (peroxisome)

1536. 3-hydroxyacyl-CoA dehydrogenase, EC 1.1.1.35
   3-hydroxypentadecanoyl-CoA + NAD+ => 3-oxopentadecanoyl-CoA + NADH  (peroxisome)
   Genes: 191914

1537. 3-ketoacyl-CoA thiolase, EC 2.3.1.16
   3-oxopentadecanoyl-CoA + CoA => Acetyl coenzyme A + Tridecanoyl-CoA  (peroxisome)

1538. Acyl-CoA dehydrogenase, EC 1.3.99.3
   Tridecanoyl-CoA + FAD => Tridec-2-enoyl-CoA + FADH2  (peroxisome)
   Genes: 191914 or 1161451

1539. Enoyl-CoA hydratase, EC 4.2.1.17
   Tridec-2-enoyl-CoA + H2O => 3-hydroxytridecanoyl-CoA  (peroxisome)

1540. 3-hydroxyacyl-CoA dehydrogenase, EC 1.1.1.35
   3-hydroxytridecanoyl-CoA + NAD+ => 3-oxotridecanoyl-CoA + NADH  (peroxisome)
   Genes: 191914

1541. 3-ketoacyl-CoA thiolase, EC 2.3.1.16
   3-oxotridecanoyl-CoA + CoA => Acetyl coenzyme A + Undecanoyl-CoA  (peroxisome)

1542. Acyl-CoA dehydrogenase, EC 1.3.99.3
   Undecanoyl-CoA + FAD => Undec-2-enoyl-CoA + FADH2  (peroxisome)
   Genes: 191914

1543. Enoyl-CoA hydratase, EC 4.2.1.17
   Undec-2-enoyl-CoA + H2O => 3-hydroxyundecanoyl-CoA  (peroxisome)

1544. 3-hydroxyacyl-CoA dehydrogenase, EC 1.1.1.35
   3-hydroxyundecanoyl-CoA + NAD+ => 3-oxoundecanoyl-CoA + NADH  (peroxisome)
   Genes: 191914

1545. 3-ketoacyl-CoA thiolase, EC 2.3.1.16
   3-oxoundecanoyl-CoA + CoA => Acetyl coenzyme A + Nonanoyl-CoA (mitochondrial)  (peroxisome)

1546. Acyl-CoA dehydrogenase, EC 1.3.99.3
   Nonanoyl-CoA (mitochondrial) + FAD => Non-2-enoyl-CoA + FADH2  (peroxisome)
   Genes: 191914

1547. Enoyl-CoA hydratase, EC 4.2.1.17
   Non-2-enoyl-CoA + H2O => 3-hydroxynonanoyl-CoA  (peroxisome)

1548. 3-hydroxyacyl-CoA dehydrogenase, EC 1.1.1.35
   3-hydroxynonanoyl-CoA + NAD+ => 3-oxononanoyl-CoA + NADH  (peroxisome)
   Genes: 191914

1549. 3-ketoacyl-CoA thiolase, EC 2.3.1.16
   3-oxononanoyl-CoA + CoA => Acetyl coenzyme A + Heptanoyl-CoA + 6 H+  (peroxisome)

1550. Acyl-CoA dehydrogenase, EC 1.3.99.3
   Heptanoyl-CoA + FAD => Hept-2-enoyl-CoA + FADH2  (peroxisome)
   Genes: 191914

1551. Enoyl-CoA hydratase, EC 4.2.1.17
   Hept-2-enoyl-CoA + H2O => 3-hydroxyheptanoyl-CoA  (peroxisome)

1552. 3-hydroxyacyl-CoA dehydrogenase, EC 1.1.1.35
   3-hydroxyheptanoyl-CoA + NAD+ => 3-oxoheptanoyl-CoA + NADH  (peroxisome)
   Genes: 191914

1553. 3-ketoacyl-CoA thiolase, EC 2.3.1.16
   3-oxoheptanoyl-CoA + CoA + 6 H+ => Acetyl coenzyme A + Pentanoyl-CoA  (peroxisome)

1554. Acyl-CoA dehydrogenase, EC 1.3.99.3
   Pentanoyl-CoA + FAD => Pent-2-enoyl-CoA + FADH2  (peroxisome)
   Genes: 191914

1555. Enoyl-CoA hydratase, EC 4.2.1.17
   Pent-2-enoyl-CoA + H2O => 3-hydroxypentanoyl-CoA  (peroxisome)

1556. 3-hydroxyacyl-CoA dehydrogenase, EC 1.1.1.35
   3-hydroxypentanoyl-CoA + NAD+ => 3-oxopentanoyl-CoA + NADH  (peroxisome)
   Genes: 191914

1557. 3-ketoacyl-CoA thiolase, EC 2.3.1.16
   3-oxopentanoyl-CoA + CoA => Acetyl coenzyme A + Propanoyl-CoA  (peroxisome)

1558. Carnitine O-acetyltransferase (fwd)
   Carnitine + Propanoyl-CoA => Propanoyl-carnitine + CoA  (peroxisome)

1559. Carnitine O-acetyltransferase (rev)
   Propanoyl-carnitine + CoA => Carnitine + Propanoyl-CoA  (peroxisome)

1560. Carnitine O-acetyltransferase (fwd)
   Hexadecanoyl-CoA + Carnitine => Hexadecanoyl-carnitine + CoA  (peroxisome)

1561. Carnitine O-acetyltransferase (rev)
   Hexadecanoyl-carnitine + CoA => Hexadecanoyl-CoA + Carnitine  (peroxisome)

1562. Long chain fatty acid oxidase, EC 1.3.3.6
   Hexadecanoyl-CoA + Oxygen => Hexadec-2-enoyl-CoA + Hydrogen peroxide  (peroxisome)
   Genes: 1120663 or 1224394 or 1163279

1563. Enoyl-CoA hydratase, EC 4.2.1.17
   Hexadec-2-enoyl-CoA + H2O => 3-hydroxyhexadecanoyl-CoA  (peroxisome)

1564. 3-hydroxyacyl-CoA dehydrogenase, EC 1.1.1.35
   3-hydroxyhexadecanoyl-CoA + NAD+ => 3-oxohexadecanoyl-CoA + NADH  (peroxisome)
   Genes: 191914

1565. 3-ketoacyl-CoA thiolase, EC 2.3.1.16
   3-oxohexadecanoyl-CoA + CoA => Acetyl coenzyme A + Tetradecanoyl-CoA  (peroxisome)

1566. Acyl-CoA dehydrogenase, EC 1.3.99.3
   Hexadecanoyl-CoA + FAD => Hexadec-2-enoyl-CoA + FADH2  (peroxisome)
   Genes: 191914

1567. Carnitine O-acetyltransferase (fwd)
   Hexadecenoyl-CoA + Carnitine => Hexadecenoyl-carnitine + CoA  (peroxisome)

1568. Carnitine O-acetyltransferase (rev)
   Hexadecenoyl-carnitine + CoA => Hexadecenoyl-CoA + Carnitine  (peroxisome)

1569. Lumped beta oxidation for unsaturated fatty acid
   Hexadecenoyl-CoA + 6 CoA + 7 FAD + 8 H2O + 8 NAD+ => Acetoacetyl coenzyme A + 6 Acetyl coenzyme A + 7 FADH2 + 8 NADH  (peroxisome)

1570. Carnitine O-acetyltransferase (fwd)
   Hexadecadienoyl-CoA + Carnitine => Hexadecadienoyl-carnitine + CoA  (peroxisome)

1571. Carnitine O-acetyltransferase (rev)
   Hexadecadienoyl-carnitine + CoA => Hexadecadienoyl-CoA + Carnitine  (peroxisome)

1572. Lumped beta oxidation for unsaturated fatty acid
   Hexadecadienoyl-CoA + 6 CoA + 6 FAD + 8 H2O + 8 NAD+ => Acetoacetyl coenzyme A + 6 Acetyl coenzyme A + 6 FADH2 + 8 NADH  (peroxisome)

1573. Carnitine O-acetyltransferase (fwd)
   Heptadecanoyl-CoA + Carnitine => Heptadecanoyl-carnitine + CoA  (peroxisome)

1574. Carnitine O-acetyltransferase (rev)
   Heptadecanoyl-carnitine + CoA => Heptadecanoyl-CoA + Carnitine  (peroxisome)

1575. Acyl-CoA dehydrogenase, EC 1.3.99.3
   Heptadecanoyl-CoA + FAD => Heptadec-2-enoyl-CoA + FADH2  (peroxisome)
   Genes: 191914

1576. Enoyl-CoA hydratase, EC 4.2.1.17
   Heptadec-2-enoyl-CoA + H2O => 3-hydroxyheptadecanoyl-CoA  (peroxisome)

1577. 3-hydroxyacyl-CoA dehydrogenase, EC 1.1.1.35
   3-hydroxyheptadecanoyl-CoA + NAD+ => 3-oxoheptadecanoyl-CoA + NADH  (peroxisome)
   Genes: 191914

1578. 3-ketoacyl-CoA thiolase, EC 2.3.1.16
   3-oxoheptadecanoyl-CoA + CoA => Acetyl coenzyme A + Pentadecanoyl-CoA  (peroxisome)

1579. Carnitine O-acetyltransferase (fwd)
   Octadecanoyl-CoA + Carnitine => Octadecanoyl-carnitine + CoA  (peroxisome)

1580. Carnitine O-acetyltransferase (rev)
   Octadecanoyl-carnitine + CoA => Octadecanoyl-CoA + Carnitine  (peroxisome)

1581. Long chain fatty acid oxidase, EC 1.3.3.6
   Octadecanoyl-CoA + Oxygen => Octadec-2-enoyl-CoA + Hydrogen peroxide  (peroxisome)
   Genes: 1120663 or 1224394 or 1163279

1582. Enoyl-CoA hydratase, EC 4.2.1.17
   Octadec-2-enoyl-CoA + H2O => 3-hydroxyoctadecanoyl-CoA  (peroxisome)

1583. 3-hydroxyacyl-CoA dehydrogenase, EC 1.1.1.35
   3-hydroxyoctadecanoyl-CoA + NAD+ => 3-oxooctadecanoyl-CoA + NADH  (peroxisome)
   Genes: 191914

1584. 3-ketoacyl-CoA thiolase, EC 2.3.1.16
   3-oxooctadecanoyl-CoA + CoA => Acetyl coenzyme A + Hexadecanoyl-CoA  (peroxisome)

1585. Acyl-CoA dehydrogenase, EC 1.3.99.3
   Octadecanoyl-CoA + FAD => Octadec-2-enoyl-CoA + FADH2  (peroxisome)
   Genes: 191914

1586. Carnitine O-acetyltransferase (fwd)
   Octadecenoyl-CoA + Carnitine => Octadecenoyl-carnitine + CoA  (peroxisome)

1587. Carnitine O-acetyltransferase (rev)
   Octadecenoyl-carnitine + CoA => Octadecenoyl-CoA + Carnitine  (peroxisome)

1588. 3 cycles of beta oxidation + isomerization
   Octadecenoyl-CoA + 3 CoA + 3 FAD + 3 H2O + 3 NAD+ => 3 Acetyl coenzyme A + Dodec-2-enoyl-CoA + 3 FADH2 + 3 NADH  (peroxisome)

1589. Carnitine O-acetyltransferase (fwd)
   Octadecadienoyl-CoA + Carnitine => Octadecadienoyl-carnitine + CoA  (peroxisome)

1590. Carnitine O-acetyltransferase (rev)
   Octadecadienoyl-carnitine + CoA => Octadecadienoyl-CoA + Carnitine  (peroxisome)

1591. Lumped beta oxidation for unsaturated fatty acid
   Octadecadienoyl-CoA + 7 CoA + 7 FAD + 9 H2O + 9 NAD+ => Acetoacetyl coenzyme A + 7 Acetyl coenzyme A + 7 FADH2 + 9 NADH  (peroxisome)

1592. Carnitine O-acetyltransferase (fwd)
   Octadecatrienoyl-CoA + Carnitine => Octadecatrienoyl-carnitine + CoA  (peroxisome)

1593. Carnitine O-acetyltransferase (rev)
   Octadecatrienoyl-carnitine + CoA => Octadecatrienoyl-CoA + Carnitine  (peroxisome)

1594. Lumped beta oxidation for unsaturated fatty acid
   Octadecatrienoyl-CoA + 7 CoA + 6 FAD + 9 H2O + 9 NAD+ => Acetoacetyl coenzyme A + 7 Acetyl coenzyme A + 6 FADH2 + 9 NADH  (peroxisome)

1595. Carnitine O-acetyltransferase (fwd)
   Heptadecenoyl-CoA + Carnitine => Heptadecenoyl-carnitine + CoA  (peroxisome)

1596. Carnitine O-acetyltransferase (rev)
   Heptadecenoyl-carnitine + CoA => Heptadecenoyl-CoA + Carnitine  (peroxisome)

1597. Lumped beta oxidation for unsaturated fatty acid
   Heptadecenoyl-CoA + 7 CoA + 6 FAD + 8 H2O + 8 NAD+ => 7 Acetyl coenzyme A + 6 FADH2 + 8 NADH + Propanoyl-CoA  (peroxisome)

1598. Carnitine O-acetyltransferase, EC 2.3.1.7
   Nonadecenoyl-carnitine + CoA => Nonadecenoyl-CoA + Carnitine  (peroxisome)
   Genes: 1147681

1599. Lumped beta oxidation for unsaturated fatty acid
   Nonadecenoyl-CoA + 8 CoA + 7 FAD + 9 H2O + 9 NAD+ => 8 Acetyl coenzyme A + 7 FADH2 + 9 NADH + Propanoyl-CoA  (peroxisome)

1600. Carnitine O-acetyltransferase, EC 2.3.1.7
   Nonadecadienoyl-carnitine + CoA => Nonadecadienoyl-CoA + Carnitine  (peroxisome)
   Genes: 1147681

1601. Lumped beta oxidation for unsaturated fatty acid
   Nonadecadienoyl-CoA + 8 CoA + 6 FAD + 9 H2O + 9 NAD+ => 8 Acetyl coenzyme A + 6 FADH2 + 9 NADH + Propanoyl-CoA  (peroxisome)

1602. Carnitine O-acetyltransferase, EC 2.3.1.7
   Eicosanoyl-carnitine + CoA => Eicosanoyl-CoA + Carnitine  (peroxisome)
   Genes: 1147681

1603. Long-chain-acyl-CoA dehydrogenase, EC 1.3.99.13, 1.3.99.3
   Eicosanoyl-CoA + FAD => Eicos-2-enoyl-CoA + FADH2  (peroxisome)
   Genes: 57034 or 191914 or 128861

1604. Enoyl-CoA hydratase, EC 4.2.1.17
   Eicos-2-enoyl-CoA + H2O => 3-hydroxyeicosanoyl-CoA  (peroxisome)
   Genes: 1115649 or 1106171 or 197480

1605. 3-hydroxyacyl-CoA dehydrogenase, EC 1.1.1.35
   3-hydroxyeicosanoyl-CoA + NAD+ => 3-oxoeicosanoyl-CoA + NADH  (peroxisome)
   Genes: 1115649 or 43844

1606. 3-ketoacyl-CoA thiolase, EC 2.3.1.16
   3-oxoeicosanoyl-CoA + CoA => Acetyl coenzyme A + Octadecanoyl-CoA  (peroxisome)
   Genes: 46947 or 55007 or 38275 or 50823

1607. Cdp-diacylglycerol synthetase (phosphatidate cytidylyltransferase ), EC 2.7.7.41
   Phosphatidate used for cardiolipin + CTP => Cdp-diacylglycerol used for cardiolipin + Pyrophosphate (mitochondrial)  (mitochondria)
   Genes: 181254

1608. Nitrate reductase (niaD), EC 1.7.1.3
   Nitrate + NADPH => H2O + Nitrite + NADP+  (cytoplasm)
   Genes: niaD

1609. Nitrilase, EC 3.5.5.1
   3-Indoleacetonitrile + 2 H2O => Indoleacetate + Ammonia  (cytoplasm)
   Genes: 35944 or 170270 or 175987 or 52578 or 141873 or 40928 or NitAn or NitAn2

1610. Artificial reaction
   ATP + H2O => ADP + Orthophosphate  (cytoplasm)

1611. acetamidase, EC 3.5.1.4
   acetamide + H2O => Acetate + Ammonia  (cytoplasm)
   Genes: amdS

1612. Invertase, EC 3.2.1.26
   H2O + Sucrose => D-Fructose + alpha-D-Glucose  (cytoplasm)
   Genes: sucB

1613. Cyanide hydratase, EC 4.2.1.66
   H2O + Cyanide => Formamide  (cytoplasm)
   Genes: NitAn1